One subsystem of Skeletal Muscle ['T3(81400)'] (ACabbia/tissueModels-distance), a genome-scale metabolic model of an organism or community that the file does not name: 29 reactions and 25 genes.
The model file names no subsystems; reactions are grouped by the subsystem or pathway that their identifiers have in BiGG, VMH, KEGG or MetaCyc, so a group may be only a fragment of its pathway.

1. Xanthosine-5-phosphate:ammonia ligase (AMP-forming) Purine metabolism EC:6.3.4.1
   ATP(4-) + ammonium + 5'-xanthylate(2-) → AMP(2-) + GMP(2-) + 2 H+ + diphosphate(3-)  (cytoplasm)
   Genes: HGNC:4378

2. Choloyl-CoA:glycine N-choloyltransferase Bile acid biosynthesis / Taurine and hypotaurine metabolism EC:2.3.1.65
   choloyl-CoA(4-) + glycine ⇌ coenzyme A(4-) + glycocholate  (cytoplasm)
   Genes: HGNC:932

3. glycine N-choloyltransferase EC:2.3.1.65
   chenodeoxycholoyl-CoA + glycine ⇌ coenzyme A(4-) + glycochenodeoxycholate  (cytoplasm)
   Genes: HGNC:932

4. RE2649
   H2O + propionyl-CoA(4-) ⇌ coenzyme A(4-) + H+ + propionate  (cytoplasm)
   Genes: HGNC:33128 or HGNC:33159 or HGNC:932

5. acyl-Coenzyme A dehydrogenase family, member 9  Bile acid biosynthesis EC:1.3.3.6
   (25R)-3alpha,7alpha,12alpha-trihydroxy-5beta-cholestan-26-oyl-CoA(4-) + dioxygen → 3alpha,7alpha,12alpha-trihydroxy-5beta-cholest-24-en-26-oyl-CoA + hydrogen peroxide  (peroxisome)
   Genes: HGNC:121 or HGNC:119

6. (24R,25R)-3alpha,7alpha,12alpha,24-tetrahydroxy-5beta-cholestanoyl- CoA hydro-lyase Bile acid biosynthesis EC:4.2.1.107
   3alpha,7alpha,12alpha-trihydroxy-5beta-cholest-24-en-26-oyl-CoA + H2O → 3alpha,7alpha,12alpha,24-tetrahydroxy-5beta-cholestan-26-oyl-CoA  (peroxisome)
   Genes: HGNC:5213

7. hydroxysteroid (17-beta) dehydrogenase 4  Bile acid biosynthesis EC:1.1.1.35
   3alpha,7alpha,12alpha,24-tetrahydroxy-5beta-cholestan-26-oyl-CoA + NAD(1-) → 3alpha,7alpha,12alpha-trihydroxy-24-oxo-5beta-cholestan-26-oyl-CoA(4-) + H+ + NADH(2-)  (peroxisome)
   Genes: HGNC:5213

8. Propanoyl-CoA:acetyl-CoA C-acyltransferase Bile acid biosynthesis EC:2.3.1.16
   chenodeoxycholoyl-CoA + 2 H+ + 2 NADH(2-) + propionyl-CoA(4-) → coenzyme A(4-) + 3alpha,7alpha-dihydroxy-5beta-cholestan-26-oyl-CoA + H2O + 2 NAD(1-)  (peroxisome)
   Genes: HGNC:82

9. RE1834
   choloyl-CoA(4-) + H2O ⇌ Cholate c + coenzyme A(4-) + H+  (mitochondrion)
   Genes: HGNC:18431 or HGNC:24157

10. RE1835, EC 3.1.2.27
   chenodeoxycholoyl-CoA + H2O ⇌ chenodeoxycholate + coenzyme A(4-) + H+  (mitochondrion)
   Genes: HGNC:18431 or HGNC:24157

11. RE2649
   H2O + propionyl-CoA(4-) → coenzyme A(4-) + H+ + propionate  (mitochondrion)
   Genes: HGNC:18431 or HGNC:24157

12. RE2814
   NAD(1-) + 26-hydroxycholesterol ⇌ H+ + NADH(2-) + 7alpha-hydroxycholest-4-en-3-one  (endoplasmic reticulum)

13. 3alpha,7alpha-Dihydroxy-5beta-cholestan-26-al:NAD+ oxidoreductase Bile acid biosynthesis EC:1.2.1.3
   H2O + NAD(1-) + 3alpha,7alpha-dihydroxy-5beta-cholestan-26-al ⇌ 3alpha,7alpha-dihydroxy-5beta-cholestan-26-oic acid + 2 H+ + NADH(2-)  (cytoplasm)
   Genes: HGNC:403 or HGNC:407 or HGNC:412 or HGNC:877

14. alcohol dehydrogenase Bile acid biosynthesis EC:1.1.1.1
   NAD(1-) + 5beta-cholestane-3alpha,7alpha,26-triol ⇌ H+ + NADH(2-) + 3alpha,7alpha-dihydroxy-5beta-cholestan-26-al  (cytoplasm)
   Genes: (HGNC:249 and HGNC:250 and HGNC:251) or HGNC:252 or HGNC:253 or HGNC:255 or HGNC:256

15. RE2625
   NAD(1-) + 5beta-cholestane-3alpha,7alpha,12alpha,26-tetrol ⇌ H+ + NADH(2-) + 3alpha,7alpha,12alpha-trihydroxy-5beta-cholestan-26-al  (cytoplasm)

16. RE3346
   2 H+ + NADH(2-) + 3alpha,7alpha,12alpha-trihydroxy-5beta-cholestan-26-oic acid ⇌ H2O + NAD(1-) + 3alpha,7alpha,12alpha-trihydroxy-5beta-cholestan-26-al  (cytoplasm)
   Genes: HGNC:405 or HGNC:412

17. RE2626
   H2O + NADP(3-) + 3alpha,7alpha,12alpha-trihydroxy-5beta-cholestan-26-al ⇌ 2 H+ + NADPH(4-) + 3alpha,7alpha,12alpha-trihydroxy-5beta-cholestan-26-oic acid  (cytoplasm)

18. 5beta-Cholestane-3alpha,7alpha,12alpha-triol,NADPH:oxygen oxidoreductase (26-hydroxylating) Bile acid biosynthesis EC:1.14.13.15
   H+ + NADPH(4-) + dioxygen + 5beta-cholestane-3alpha,7alpha,12alpha-triol ⇌ H2O + NADP(3-) + 5beta-cholestane-3alpha,7alpha,12alpha,26-tetrol  (cytoplasm)

19. 3alpha,7alpha,12alpha-Trihydroxy-5beta-cholestane:NADP+ oxidoreductase (B-specific); 3alpha,7alpha,12alpha-Trihydroxy-5beta-cholestane:NADP+ oxidoreductase Bile acid biosynthesis EC:1.1.1.50
   NADP(3-) + 5beta-cholestane-3alpha,7alpha,12alpha-triol ⇌ H+ + NADPH(4-) + 7alpha,12alpha-dihydroxy-5beta-cholestan-3-one  (cytoplasm)
   Genes: HGNC:387

20. RE1804
   NAD(1-) + 5beta-cholestane-3alpha,7alpha,26-triol ⇌ H+ + NADH(2-) + 3alpha,7alpha-dihydroxy-5beta-cholestan-26-al  (mitochondrion)
   Genes: HGNC:2605

21. RE2625
   NAD(1-) + 5beta-cholestane-3alpha,7alpha,12alpha,26-tetrol ⇌ H+ + NADH(2-) + 3alpha,7alpha,12alpha-trihydroxy-5beta-cholestan-26-al  (mitochondrion)
   Genes: HGNC:2605

22. RE2814
   NAD(1-) + 26-hydroxycholesterol ⇌ H+ + NADH(2-) + 7alpha-hydroxycholest-4-en-3-one  (mitochondrion)

23. RE3346
   2 H+ + NADH(2-) + 3alpha,7alpha,12alpha-trihydroxy-5beta-cholestan-26-oic acid → H2O + NAD(1-) + 3alpha,7alpha,12alpha-trihydroxy-5beta-cholestan-26-al  (mitochondrion)
   Genes: HGNC:404 or HGNC:407 or HGNC:877

24. RE2626
   H2O + NADP(3-) + 3alpha,7alpha,12alpha-trihydroxy-5beta-cholestan-26-al ⇌ 2 H+ + NADPH(4-) + 3alpha,7alpha,12alpha-trihydroxy-5beta-cholestan-26-oic acid  (mitochondrion)
   Genes: HGNC:2605

25. RE1807
   H2O + NADP(3-) + 3alpha,7alpha-dihydroxy-5beta-cholestan-26-al ⇌ 3alpha,7alpha-dihydroxy-5beta-cholestan-26-oic acid + 2 H+ + NADPH(4-)  (mitochondrion)
   Genes: HGNC:2605

26. RE1810
   2 H+ + 2 NADPH(4-) + 7alpha-hydroxycholest-4-en-3-one → 2 NADP(3-) + 5beta-cholestane-3alpha,7alpha-diol  (mitochondrion)

27. RE1827
   NADP(3-) + 26-hydroxycholesterol ⇌ 3beta-hydroxy-5-cholestenal + H+ + NADPH(4-)  (mitochondrion)
   Genes: HGNC:2605

28. RE1830
   3beta-hydroxy-5-cholestenal + H2O + NADP(3-) ⇌ 3beta-hydroxy-5-cholestene-27-oate + 2 H+ + NADPH(4-)  (mitochondrion)
   Genes: HGNC:2605

29. RE1829
   3beta,7alpha-dihydroxy-5-cholestenoate + NADP(3-) ⇌ 7alpha-hydroxy-3-oxo-4-cholestenoic acid anion + H+ + NADPH(4-)  (mitochondrion)
   Genes: HGNC:2605

Subsystem: Bile acid synthesis